Glyoxylate and dicarboxylate metabolism in Legionella pneumophila subsp. fraseri
Subsystem of 91892.16 (emmamglass/PATHGENN), a genome-scale metabolic model of Legionella pneumophila subsp. fraseri. It holds 8 reactions and 20 genes.
The model file names no subsystems; reactions are grouped by the subsystem or pathway that their identifiers have in BiGG, VMH, KEGG or MetaCyc, so a group may be only a fragment of its pathway.
Identifiers like lph:LPV_1076 are KEGG genes, often of other species, which seem to stand in for this genome's matching genes.

reaction | equation | compartment | EC | gene rule | PMID
rxn18964_c: 2-Keto-4-Hydroxyglutaric Aldolase | 4-Hydroxy-2-oxoglutarate <-> Glyoxalate + Pyruvate | cytosol | 4.1.3.16, 4.1.3.42 | lph:LPV_1076 or lpf:lpl0463 | -
rxn35247_c: Phosphoglycolate Phosphatase, Glyoxysomal | 2-Phosphoglycolate + H2O -> Glycolate + Phosphate | cytosol | 3.1.3.18 | lpn:lpg2294 | -
rxn34231_c: (S)-2-Hydroxy-Acid Oxidase | O2 + Glycolate -> H2O2 + Glyoxalate | cytosol | 1.1.3.15 | lpo:LPO_2960 or nfn:NFRAN_1443 | -
rxn19763_c: Aminomethyltransferase | NAD + Glycine + Tetrahydrofolate <-> NADH + CO2 + NH3 + 5-10-Methylenetetrahydrofolate | cytosol | 1.4.4.2, 1.8.1.4, 2.1.2.10 | lph:LPV_0133 or crs:FQB35_02735 or lpn:lpg0117 or lph:LPV_1634 or tfr:BR63_11035 or lpp:lpp0128 or lph:LPV_0131 | -
rxn01453_c: (R)-3-Hydroxybutanoyl-CoA:NADP+ oxidoreductase | (R)-3-Hydroxybutanoyl-CoA + NADP <-> NADPH + H+ + Acetoacetyl-CoA | cytosol | 1.1.1.36 | lpn:lpg0561 or lph:LPV_1206 or lpo:LPO_0632 | -
rxn31381_c: CAT | 2 H2O2 -> 2 H2O + O2 | cytosol | 1.11.1.21, 1.11.1.6 | rsa:RSal33209_0845 | -
rxn33328_c: Nad+ Oxidoreductase | NAD + Formate -> NADH + CO2 | cytosol | 1.17.1.9, 1.2.1.2 | lpf:lpl0335 or ecog:FIV45_14100 or lok:Loa_02721 | -
rxn16825_c: (2S)-ethylmalonyl-CoA epimerase | Ethylmalonyl-CoA <-> (2R)-ethylmalonyl-CoA | cytosol | 5.1.99.1 | dgi:Desgi_1958 | -